Cardiolipin Biosynthesis CL(18:3(6Z,9Z,12Z)/20:5(5Z,8Z,11Z,14Z,17Z)/20:5(5Z,8Z,11Z,14Z,17Z)/20:5(5Z,8Z,11Z,14Z,17Z)) (SMP0086510, PW087529)

Organism: Caenorhabditis elegans
Category: Metabolite Pathway / Metabolic

Description:
Cardiolipin (CL) is an important component of the inner mitochondrial membrane where it constitutes about 20% of the total lipid composition. It is essential for the optimal function of numerous enzymes that are involved in mitochondrial energy metabolism (Wikipedia). Cardiolipin biosynthesis occurs mainly in the mitochondria, but there also exists an alternative synthesis route for CDP-diacylglycerol that takes place in the endoplasmic reticulum. This second route may supplement this pathway. All membrane-localized enzymes are coloured dark green in the image. First, dihydroxyacetone phosphate (or glycerone phosphate) from glycolysis is used by the cytosolic enzyme glycerol-3-phosphate dehydrogenase [NAD(+)] to synthesize sn-glycerol 3-phosphate. Second, the mitochondrial outer membrane enzyme glycerol-3-phosphate acyltransferase esterifies an acyl-group to the sn-1 position of sn-glycerol 3-phosphate to form 1-acyl-sn-glycerol 3-phosphate (lysophosphatidic acid or LPA). Third, the enzyme 1-acyl-sn-glycerol-3-phosphate acyltransferase converts LPA into phosphatidic acid (PA or 1,2-diacyl-sn-glycerol 3-phosphate) by esterifying an acyl-group to the sn-2 position of the glycerol backbone. PA is then transferred to the inner mitochondrial membrane to continue cardiolipin synthesis. Fourth, magnesium-dependent phosphatidate cytidylyltransferase catalyzes the conversion of PA into CDP-diacylglycerol. Fifth, CDP-diacylglycerol--glycerol-3-phosphate 3-phosphatidyltransferase synthesizes phosphatidylglycerophosphate (PGP). Sixth, phosphatidylglycerophosphatase and protein-tyrosine phosphatase dephosphorylates PGP to form phosphatidylglycerol (PG). Last, cardiolipin synthase catalyzes the synthesis of cardiolipin by transferring a phosphatidyl group from a second CDP-diacylglycerol to PG.

Reactions and transport:
1. NADH + Dihydroxyacetone phosphate + Hydrogen Ion => NAD + Glycerol 3-phosphate; catalysed by Glycerol-3-phosphate dehydrogenase [NAD(+)], cytoplasmic (gpdh-2)
2. gamma-Linolenoyl-CoA + Glycerol 3-phosphate => Coenzyme A + LPA(18:3(6Z,9Z,12Z)/0:0); catalysed by Probable glycerol-3-phosphate acyltransferase, mitochondrial (acl-6)
3. Eicosapentaenoyl-CoA + LPA(18:3(6Z,9Z,12Z)/0:0) => Coenzyme A + PA(18:3(6Z,9Z,12Z)/20:5(5Z,8Z,11Z,14Z,17Z)); catalysed by Putative 1-acyl-sn-glycerol-3-phosphate acyltransferase acl-1 (acl-1)
4. Transport: PA(18:3(6Z,9Z,12Z)/20:5(5Z,8Z,11Z,14Z,17Z)) [Mitochondrial Outer Membrane] => PA(18:3(6Z,9Z,12Z)/20:5(5Z,8Z,11Z,14Z,17Z)) [Mitochondrial Inner Membrane]
5. Cytidine triphosphate + PA(18:3(6Z,9Z,12Z)/20:5(5Z,8Z,11Z,14Z,17Z)) => CDP-DG(18:3(6Z,9Z,12Z)/20:5(5Z,8Z,11Z,14Z,17Z)) + Pyrophosphate; catalysed by Phosphatidate cytidylyltransferase (cdgs-1); EC 2.7.7.41
6. CDP-DG(18:3(6Z,9Z,12Z)/20:5(5Z,8Z,11Z,14Z,17Z)) + Glycerol 3-phosphate => Cytidine monophosphate + PGP(18:3(6Z,9Z,12Z)/20:5(5Z,8Z,11Z,14Z,17Z)); catalysed by CDP-diacylglycerol--glycerol-3-phosphate 3-phosphatidyltransferase (pgs-1); EC 2.7.8.5
7. PGP(18:3(6Z,9Z,12Z)/20:5(5Z,8Z,11Z,14Z,17Z)) + Water => Phosphate + PG(18:3(6Z,9Z,12Z)/20:5(5Z,8Z,11Z,14Z,17Z)); catalysed by Uncharacterized protein (F13D11.3)
8. CDP-DG(20:5(5Z,8Z,11Z,14Z,17Z)/20:5(5Z,8Z,11Z,14Z,17Z)) + PG(18:3(6Z,9Z,12Z)/20:5(5Z,8Z,11Z,14Z,17Z)) => Cytidine monophosphate + CL(18:3(6Z,9Z,12Z)/20:5(5Z,8Z,11Z,14Z,17Z)/20:5(5Z,8Z,11Z,14Z,17Z)/20:5(5Z,8Z,11Z,14Z,17Z)); catalysed by Probable cardiolipin synthase (CMP-forming) (crls-1)

Linked pathways:
Glycolysis via Dihydroxyacetone phosphate

Proteins:
Probable glycerol-3-phosphate dehydrogenase 2 (gpdh-2, P34517); Probable cardiolipin synthase (CMP-forming) (crls-1, O01916); Uncharacterized protein (F13D11.3, Q19388); CDP-diacylglycerol--glycerol-3-phosphate 3-phosphatidyltransferase (pgs-1, Q9BL79); Phosphatidate cytidylyltransferase (cdgs-1, P53439); Putative 1-acyl-sn-glycerol-3-phosphate acyltransferase acl-1 (acl-1, Q93841); Probable glycerol-3-phosphate acyltransferase, mitochondrial (acl-6, Q22949)

Metabolites:
CDP-DG(18:3(6Z,9Z,12Z)/20:5(5Z,8Z,11Z,14Z,17Z)); CDP-DG(20:5(5Z,8Z,11Z,14Z,17Z)/20:5(5Z,8Z,11Z,14Z,17Z)); CL(18:3(6Z,9Z,12Z)/20:5(5Z,8Z,11Z,14Z,17Z)/20:5(5Z,8Z,11Z,14Z,17Z)/20:5(5Z,8Z,11Z,14Z,17Z)); Coenzyme A; Cytidine monophosphate; Cytidine triphosphate; Dihydroxyacetone phosphate; Eicosapentaenoyl-CoA; Glycerol 3-phosphate; Hydrogen Ion; LPA(18:3(6Z,9Z,12Z)/0:0); NAD; NADH; PA(18:3(6Z,9Z,12Z)/20:5(5Z,8Z,11Z,14Z,17Z)); PG(18:3(6Z,9Z,12Z)/20:5(5Z,8Z,11Z,14Z,17Z)); PGP(18:3(6Z,9Z,12Z)/20:5(5Z,8Z,11Z,14Z,17Z)); Phosphate; Pyrophosphate; Water; gamma-Linolenoyl-CoA

References:
PMID 22409430, PMID 28978773, PMID 26121959, PMID 7906398, PMID 9851916, PMID 24449268